# Fatty acid metabolism - Acidovorax sp. FHTAMBA
KEGG pathway acix01212
Organism: Acidovorax sp. FHTAMBA (Prokaryotes > Bacteria > Betaproteobacteria > Acidovorax)
Genes are placed on KEGG's reference pathway by orthology. The organism may not use every step.
Only part of this genome's gene assignments is listed here.
Class: Pathway map

Reactions
- Acetyl-[acyl-carrier protein] + Malonyl-[acyl-carrier protein] => Acetoacetyl-[acp]. Acetyl-[acyl-carrier protein] + Malonyl-[acyl-carrier protein] <=> Acetoacetyl-[acp] + CO2 + Acyl-carrier protein (R04355, EC 2.3.1.179, 2.3.1.41). Catalysed by 3-oxoacyl-[acyl-carrier-protein] synthase I: fabB (AAFF19_04385); 3-oxoacyl-[acyl-carrier-protein] synthase II: fabF (AAFF19_07235).
- (3R)-3-Hydroxybutanoyl-[acyl-carrier protein] => But-2-enoyl-[acyl-carrier protein]. (3R)-3-Hydroxybutanoyl-[acyl-carrier protein] <=> But-2-enoyl-[acyl-carrier protein] + H2O (R04428, EC 4.2.1.59). Catalysed by 3-hydroxyacyl-[acyl-carrier protein] dehydratase / trans-2-decenoyl-[acyl-carrier protein] isomerase: fabA (AAFF19_04380).
- But-2-enoyl-[acyl-carrier protein] => Butyryl-[acp]. Butyryl-[acp] + NAD+ <=> But-2-enoyl-[acyl-carrier protein] + NADH + H+ (R04429, EC 1.3.1.9). Catalysed by enoyl-[acyl-carrier protein] reductase I: fabI (AAFF19_10760).
- But-2-enoyl-[acyl-carrier protein] => Butyryl-[acp]. Butyryl-[acp] + NADP+ <=> But-2-enoyl-[acyl-carrier protein] + NADPH + H+ (R04430, EC 1.3.1.10). Catalysed by enoyl-[acyl-carrier protein] reductase I: fabI.
- Butyryl-[acp] + Malonyl-[acyl-carrier protein] => 3-Oxohexanoyl-[acp]. Butyryl-[acp] + Malonyl-[acyl-carrier protein] <=> 3-Oxohexanoyl-[acp] + CO2 + Acyl-carrier protein (R04952, EC 2.3.1.179, 2.3.1.41). Catalysed by 3-oxoacyl-[acyl-carrier-protein] synthase I: fabB; 3-oxoacyl-[acyl-carrier-protein] synthase II: fabF.
- (3R)-3-Hydroxyhexanoyl-[acyl-carrier protein] => trans-Hex-2-enoyl-[acp]. (3R)-3-Hydroxyhexanoyl-[acyl-carrier protein] <=> trans-Hex-2-enoyl-[acp] + H2O (R04954, EC 4.2.1.59). Catalysed by 3-hydroxyacyl-[acyl-carrier protein] dehydratase / trans-2-decenoyl-[acyl-carrier protein] isomerase: fabA.
- trans-Hex-2-enoyl-[acp] => Hexanoyl-[acp]. Hexanoyl-[acp] + NAD+ <=> trans-Hex-2-enoyl-[acp] + NADH + H+ (R04955, EC 1.3.1.9). Catalysed by enoyl-[acyl-carrier protein] reductase I: fabI.
- trans-Hex-2-enoyl-[acp] => Hexanoyl-[acp]. Hexanoyl-[acp] + NADP+ <=> trans-Hex-2-enoyl-[acp] + NADPH + H+ (R04956, EC 1.3.1.10). Catalysed by enoyl-[acyl-carrier protein] reductase I: fabI.
- Hexanoyl-[acp] + Malonyl-[acyl-carrier protein] => 3-Oxooctanoyl-[acp]. Hexanoyl-[acp] + Malonyl-[acyl-carrier protein] <=> 3-Oxooctanoyl-[acp] + CO2 + Acyl-carrier protein (R04957, EC 2.3.1.179, 2.3.1.41). Catalysed by 3-oxoacyl-[acyl-carrier-protein] synthase I: fabB; 3-oxoacyl-[acyl-carrier-protein] synthase II: fabF.
- (3R)-3-Hydroxyoctanoyl-[acyl-carrier protein] => trans-Oct-2-enoyl-[acp]. (3R)-3-Hydroxyoctanoyl-[acyl-carrier protein] <=> trans-Oct-2-enoyl-[acp] + H2O (R04537, EC 4.2.1.59). Catalysed by 3-hydroxyacyl-[acyl-carrier protein] dehydratase / trans-2-decenoyl-[acyl-carrier protein] isomerase: fabA.
- trans-Oct-2-enoyl-[acp] => Octanoyl-[acp]. Octanoyl-[acp] + NAD+ <=> trans-Oct-2-enoyl-[acp] + NADH + H+ (R04958, EC 1.3.1.9). Catalysed by enoyl-[acyl-carrier protein] reductase I: fabI.
- trans-Oct-2-enoyl-[acp] => Octanoyl-[acp]. Octanoyl-[acp] + NADP+ <=> trans-Oct-2-enoyl-[acp] + NADPH + H+ (R04959, EC 1.3.1.10). Catalysed by enoyl-[acyl-carrier protein] reductase I: fabI.
- Octanoyl-[acp] + Malonyl-[acyl-carrier protein] => 3-Oxodecanoyl-[acp]. Octanoyl-[acp] + Malonyl-[acyl-carrier protein] <=> 3-Oxodecanoyl-[acp] + CO2 + Acyl-carrier protein (R04960, EC 2.3.1.179, 2.3.1.41). Catalysed by 3-oxoacyl-[acyl-carrier-protein] synthase I: fabB; 3-oxoacyl-[acyl-carrier-protein] synthase II: fabF.
- (3R)-3-Hydroxydecanoyl-[acyl-carrier protein] => trans-Dec-2-enoyl-[acp]. (3R)-3-Hydroxydecanoyl-[acyl-carrier protein] <=> trans-Dec-2-enoyl-[acp] + H2O (R04535, EC 4.2.1.59). Catalysed by 3-hydroxyacyl-[acyl-carrier protein] dehydratase / trans-2-decenoyl-[acyl-carrier protein] isomerase: fabA.
- trans-Dec-2-enoyl-[acp] => Decanoyl-[acp]. Decanoyl-[acp] + NAD+ <=> trans-Dec-2-enoyl-[acp] + NADH + H+ (R04961, EC 1.3.1.9). Catalysed by enoyl-[acyl-carrier protein] reductase I: fabI.
- trans-Dec-2-enoyl-[acp] => Decanoyl-[acp]. Decanoyl-[acp] + NADP+ <=> trans-Dec-2-enoyl-[acp] + NADPH + H+ (R04962, EC 1.3.1.10). Catalysed by enoyl-[acyl-carrier protein] reductase I: fabI.
- Decanoyl-[acp] + Malonyl-[acyl-carrier protein] => 3-Oxododecanoyl-[acp]. Decanoyl-[acp] + Malonyl-[acyl-carrier protein] <=> 3-Oxododecanoyl-[acp] + CO2 + Acyl-carrier protein (R04963, EC 2.3.1.179, 2.3.1.41). Catalysed by 3-oxoacyl-[acyl-carrier-protein] synthase I: fabB; 3-oxoacyl-[acyl-carrier-protein] synthase II: fabF.
- (3R)-3-Hydroxydodecanoyl-[acyl-carrier protein] => trans-Dodec-2-enoyl-[acp]. (3R)-3-Hydroxydodecanoyl-[acyl-carrier protein] <=> trans-Dodec-2-enoyl-[acp] + H2O (R04965, EC 4.2.1.59). Catalysed by 3-hydroxyacyl-[acyl-carrier protein] dehydratase / trans-2-decenoyl-[acyl-carrier protein] isomerase: fabA.
- trans-Dodec-2-enoyl-[acp] => Dodecanoyl-[acyl-carrier protein]. Dodecanoyl-[acyl-carrier protein] + NAD+ <=> trans-Dodec-2-enoyl-[acp] + NADH + H+ (R04724, EC 1.3.1.9). Catalysed by enoyl-[acyl-carrier protein] reductase I: fabI.
- trans-Dodec-2-enoyl-[acp] => Dodecanoyl-[acyl-carrier protein]. Dodecanoyl-[acyl-carrier protein] + NADP+ <=> trans-Dodec-2-enoyl-[acp] + NADPH + H+ (R04725, EC 1.3.1.10). Catalysed by enoyl-[acyl-carrier protein] reductase I: fabI.
- Dodecanoyl-[acyl-carrier protein] + Malonyl-[acyl-carrier protein] => 3-Oxotetradecanoyl-[acp]. Dodecanoyl-[acyl-carrier protein] + Malonyl-[acyl-carrier protein] <=> 3-Oxotetradecanoyl-[acp] + CO2 + Acyl-carrier protein (R04726, EC 2.3.1.179, 2.3.1.41). Catalysed by 3-oxoacyl-[acyl-carrier-protein] synthase I: fabB; 3-oxoacyl-[acyl-carrier-protein] synthase II: fabF.
- (3R)-3-Hydroxytetradecanoyl-[acyl-carrier protein] => trans-Tetradec-2-enoyl-[acp]. (3R)-3-Hydroxytetradecanoyl-[acyl-carrier protein] <=> trans-Tetradec-2-enoyl-[acp] + H2O (R04568, EC 4.2.1.59). Catalysed by 3-hydroxyacyl-[acyl-carrier protein] dehydratase / trans-2-decenoyl-[acyl-carrier protein] isomerase: fabA.
- trans-Tetradec-2-enoyl-[acp] => Tetradecanoyl-[acp]. Tetradecanoyl-[acp] + NAD+ <=> trans-Tetradec-2-enoyl-[acp] + NADH + H+ (R04966, EC 1.3.1.9). Catalysed by enoyl-[acyl-carrier protein] reductase I: fabI.
- trans-Tetradec-2-enoyl-[acp] => Tetradecanoyl-[acp]. Tetradecanoyl-[acp] + NADP+ <=> trans-Tetradec-2-enoyl-[acp] + NADPH + H+ (R04967, EC 1.3.1.10). Catalysed by enoyl-[acyl-carrier protein] reductase I: fabI.
- Tetradecanoyl-[acp] + Malonyl-[acyl-carrier protein] => 3-Oxohexadecanoyl-[acp]. Tetradecanoyl-[acp] + Malonyl-[acyl-carrier protein] <=> 3-Oxohexadecanoyl-[acp] + CO2 + Acyl-carrier protein (R04968, EC 2.3.1.179, 2.3.1.41). Catalysed by 3-oxoacyl-[acyl-carrier-protein] synthase I: fabB; 3-oxoacyl-[acyl-carrier-protein] synthase II: fabF.
- (3R)-3-Hydroxypalmitoyl-[acyl-carrier protein] => trans-Hexadec-2-enoyl-[acp]. (3R)-3-Hydroxypalmitoyl-[acyl-carrier protein] <=> trans-Hexadec-2-enoyl-[acp] + H2O (R04544, EC 4.2.1.59). Catalysed by 3-hydroxyacyl-[acyl-carrier protein] dehydratase / trans-2-decenoyl-[acyl-carrier protein] isomerase: fabA.
- trans-Hexadec-2-enoyl-[acp] => Hexadecanoyl-[acp]. Hexadecanoyl-[acp] + NAD+ <=> trans-Hexadec-2-enoyl-[acp] + NADH + H+ (R04969, EC 1.3.1.9). Catalysed by enoyl-[acyl-carrier protein] reductase I: fabI.
- trans-Hexadec-2-enoyl-[acp] => Hexadecanoyl-[acp]. Hexadecanoyl-[acp] + NADP+ <=> trans-Hexadec-2-enoyl-[acp] + NADPH + H+ (R04970, EC 1.3.1.10). Catalysed by enoyl-[acyl-carrier protein] reductase I: fabI.
- Acetyl-CoA => Malonyl-CoA. ATP + Acetyl-CoA + HCO3- <=> ADP + Orthophosphate + Malonyl-CoA (R00742, EC 6.4.1.2). Catalysed by acetyl-CoA carboxylase, biotin carboxylase subunit: accC (AAFF19_19190); acetyl-CoA carboxylase carboxyl transferase subunit beta: accD (AAFF19_07370).
- Hexadecanoyl-[acp] => 3-Oxostearoyl-[acp]. Hexadecanoyl-[acp] + Malonyl-[acyl-carrier protein] <=> 3-Oxostearoyl-[acp] + Acyl-carrier protein + CO2 (R07762, EC 2.3.1.179, 2.3.1.41). Catalysed by 3-oxoacyl-[acyl-carrier-protein] synthase I: fabB; 3-oxoacyl-[acyl-carrier-protein] synthase II: fabF.
- (2E)-Octadecenoyl-[acp] => Octadecanoyl-[acyl-carrier protein]. (2E)-Octadecenoyl-[acp] + NADH + H+ <=> Octadecanoyl-[acyl-carrier protein] + NAD+ (R07765, EC 1.3.1.9). Catalysed by enoyl-[acyl-carrier protein] reductase I: fabI.
